One subsystem of YL58 (AGStecher/OMM12-Resource), a genome-scale metabolic model of Blautia producta: 6 reactions and 1 gene.

1. fumarate reductase, EC 1.3.5.1
   Fumarate + Menaquinol 8 => Succinate + Menaquinone 8  (cytosol)
   Genes: QQQ94832_1

2. fumarate reductase complex (i.e. FRD, involved in anaerobic respiration, repressed in aerobic respiration), EC 1.3.5.1
   Succinate + Ubiquinone-8 => Fumarate + Ubiquinol-8  (cytosol)

3. fumarate reductase, EC 1.3.5.1
   Fumarate + 2-Demethylmenaquinol 8 => Succinate + 2-Demethylmenaquinone 8  (cytosol)
   Genes: QQQ94832_1

4. Succinic dehydrogenase, EC 1.3.5.1
   Succinate + Ubiquinone-6 => Fumarate + Ubiquinol-6  (cytosol)

5. succinate dehydrogenase (menaquinol 7:0 proton), EC 1.3.5.1
   Fumarate [cytosol] + mql7 [extracellular space] <=> Succinate [cytosol] + Menaquinone 7 [extracellular space]
   Genes: QQQ94832_1

6. succinate dehydrogenase (methylmenaquinol 7: 0proton), EC 1.3.5.1
   Fumarate [cytosol] + methymenaquinol 7 [extracellular space] => Succinate [cytosol] + methylmenaquinone 7 [extracellular space]
   Genes: QQQ94832_1

Subsystem: succinate to chytochrome c oxidase via cytochrome c6